AGORA2 Enterococcus faecium 1231408: Folate metabolism
Organism: Enterococcus faecium 1231408
22 reactions and 28 genes.

1. 5-Formyltetrahydrofolate:L-glutamate N-formiminotransferase
   5-formyltetrahydrofolate(2-) + L-glutamate ⇌ H+ + N-Formyl-L-glutamate + 5,6,7,8-Tetrahydrofolate  (cytosol)
   Genes: WP_002287372.1 or EFUG_RS16395

2. Dihydrofolate Reductase, EC 1.5.1.3
   7,8-Dihydrofolate + H+ + NADPH ⇌ NADP+ + 5,6,7,8-Tetrahydrofolate  (cytosol)
   Genes: 565661.4.2342_12.peg or 565661.4.2505_12.peg or 565661.4.2753_12.peg or 565661.4.63_12.peg

3. TetrahydrofolateL-glutamate gamma-ligase (ADP-forming), EC 6.3.2.17
   ATP + L-glutamate + 5,6,7,8-Tetrahydrofolate → ADP + H+ + phosphate + Tetrahydrofolyl-[Glu](2)  (cytosol)
   Genes: 565661.4.2655_11_19.peg

4. Formate-Tetrahydrofolate Ligase, EC 6.3.2.17
   ATP + Formate + 5,6,7,8-Tetrahydrofolate → 10-Formyltetrahydrofolate + ADP + phosphate  (cytosol)
   Genes: EFUG_RS08280 or E6A31_RS06310

5. Folylpolyglutamate Synthetase (10Fthf), EC 6.3.2.17
   10-Formyltetrahydrofolate + ATP + 4 L-glutamate → 10-formyltetrahydrofolate-[Glu](5) + ADP + 3 H2O + H+ + phosphate  (cytosol)
   Genes: EFUG_RS19665 and EFUG_RS19665

6. Methenyltetrahydrofolate Cyclohydrolase, EC 3.5.4.9
   H2O + 5,10-Methenyltetrahydrofolate ⇌ 10-Formyltetrahydrofolate + H+  (cytosol)
   Genes: (E6A31_RS06310 or EFUG_RS08280) or (EFUG_RS13250 and EFUG_RS13250)

7. Glutamate formiminotransferase (EC 2.1.2.5) @ Glutamate formyltransferase
   5-Formiminotetrahydrofolate + L-glutamate ⇌ N-Formimidoyl-L-glutamate + H+ + 5,6,7,8-Tetrahydrofolate  (cytosol)
   Genes: EFUG_RS16395 or WP_002287372.1

8. Glycine Cleavage System, EC 2.1.2.10
   Glycine + NAD+ + 5,6,7,8-Tetrahydrofolate → CO2 + 5,10-Methylenetetrahydrofolate + NADH + Ammonium  (cytosol)
   Genes: WP_002288010.1 or EFUG_RS07680

9. Methylenetetrahydrofolate Dehydrogenase (NADP), EC 1.5.1.5
   5,10-Methylenetetrahydrofolate + NADP+ ⇌ 5,10-Methenyltetrahydrofolate + NADPH  (cytosol)
   Genes: EFUG_RS13250 and EFUG_RS13250

10. aminomethyltransferase
   5-formyltetrahydrofolate(2-) + H+ ⇌ H2O + 5,10-Methenyltetrahydrofolate  (cytosol)
   Genes: WP_002288010.1 or EFUG_RS07680

11. rxn03005
   N2-Formyl-N1-(5-phospho-D-ribosyl)glycinamide + 2 H+ + 5,6,7,8-Tetrahydrofolate ⇌ N1-(5-Phospho-D-ribosyl)glycinamide + H2O + 5,10-Methenyltetrahydrofolate  (cytosol)
   Genes: EFUG_RS07680 or WP_002288010.1

12. 5-Methyltetrahydrofolate:NAD+ Oxidoreductase / Ec:1.5.1.20
   5-Methyltetrahydrofolate + NAD+ ⇌ 2 H+ + 5,10-Methylenetetrahydrofolate + NADH  (cytosol)

13. alkaline phosphatase (Dihydroneopterin), EC 3.1.3.1
   7,8-dihydroneopterin 3-triphosphate(4-) + 3 H2O → Dihydroneopterin + 2 H+ + 3 phosphate  (cytosol)
   Genes: WP_025477100.1 or WP_002303943.1

14. Meso-diaminopimelate D-dehydrogenase, EC 1.4.1.16
   meso-2,6-Diaminoheptanedioate + H2O + NADP+ ⇌ H+ + L-2-Amino-6-oxopimelate + NADPH + Ammonium  (cytosol)
   Genes: 565661.4.503.peg

15. dihydropteroate synthase, EC 2.5.1.15
   2-Amino-4-hydroxy-6-hydroxymethyl-7,8-dihydropteridine + 4-Aminobenzoate → Dihydropteroate + H2O  (cytosol)
   Genes: aroA

16. dihydrofolate synthase, EC 6.3.2.12
   ATP + Dihydropteroate + L-glutamate → ADP + 7,8-Dihydrofolate + H+ + phosphate  (cytosol)
   Genes: 565661.4.2655_11_19.peg

17. dihydrofolate reductase, EC 1.5.1.3
   7,8-Dihydrofolate + NADP+ ⇌ Folate + NADPH  (cytosol)
   Genes: EFUG_RS20290 or WP_002288392.1 or EFUG_RS17820 or EFUG_RS07285 or E6A31_RS08325 or EFUG_RS18975 or E6A31_RS08025

18. 5-Formethyltetrahydrofolate Cyclo-Ligase, EC 6.3.3.2
   5-formyltetrahydrofolate(2-) + ATP → ADP + 5,10-Methenyltetrahydrofolate + phosphate  (cytosol)
   Genes: E6A31_RS08000 or EFUG_RS19000

19. GTP 7, 8-8, 9-Dihydrolase, EC 3.5.4.16
   GTP + H2O → Formamidopyrimidine nucleoside triphosphate  (cytosol)
   Genes: EFUG_RS16585 or WP_002391886.1

20. Formamidopyrimidine Nucleoside Triphosphate 7, 8-8, 9-Dihydrolase, EC 3.5.4.16
   Formamidopyrimidine nucleoside triphosphate + H2O → 2,5-Diaminopyrimidine nucleoside triphosphate + Formate + H+  (cytosol)
   Genes: WP_002391886.1 or EFUG_RS16585

21. GTP 7, 8-8, 9-Dihydrolase, EC 3.5.4.16
   2,5-Diaminopyrimidine nucleoside triphosphate → 2,5-Diamino-6-(5-triphosphoryl-3,4-trihydroxy-2-oxopentyl)- amino-4-oxopyrimidine  (cytosol)
   Genes: WP_002391886.1 or EFUG_RS16585

22. 2-Amino-4-Hydroxy-6- (Erythro-1, 2, 3-Trihydroxypropyl) Dihydropteridine Triphosphate 7, 8-8, 9-Dihydrolase, EC 3.5.4.16
   7,8-dihydroneopterin 3-triphosphate(4-) + H2O → 2,5-Diamino-6-(5-triphosphoryl-3,4-trihydroxy-2-oxopentyl)- amino-4-oxopyrimidine  (cytosol)
   Genes: WP_002391886.1 or EFUG_RS16585

Genes: WP_002287372.1, EFUG_RS16395, WP_025477100.1, WP_002303943.1, 565661.4.503.peg, EFUG_RS20290, WP_002288392.1, EFUG_RS17820, EFUG_RS07285, E6A31_RS08325, EFUG_RS18975, E6A31_RS08025, 565661.4.2342_12.peg, 565661.4.2505_12.peg, 565661.4.2753_12.peg, 565661.4.63_12.peg, 565661.4.2655_11_19.peg, aroA, WP_002288010.1, EFUG_RS07680, EFUG_RS19665, E6A31_RS08000, EFUG_RS19000, EFUG_RS08280, E6A31_RS06310, EFUG_RS13250, EFUG_RS16585, WP_002391886.1